One subsystem of 1263018.0 (lanl/friendlyNets), a genome-scale metabolic model of Firmicutes bacterium CAG:321: 7 reactions and 2 genes.
The model file names no subsystems; reactions are grouped by the subsystem or pathway that their identifiers have in BiGG, VMH, KEGG or MetaCyc, so a group may be only a fragment of its pathway.

1. 3-Phospho-D-glycerate:NAD+ 2-oxidoreductase, EC 1.1.1.95
   NAD + 3-Phosphoglycerate ⇌ 3-Phosphonooxypyruvate + NADH + H+  (cytosol)
   Genes: CDE39234.1

2. 3-Phosphoserine:2-oxoglutarate aminotransferase, EC 2.6.1.52
   L-Glutamate + 3-Phosphonooxypyruvate → 2-Oxoglutarate + phosphoserine  (cytosol)

3. O-phospho-L-serine phosphohydrolase, EC 3.1.3.3
   phosphoserine + H2O → Phosphate + L-Serine  (cytosol)

4. 5,10-Methylenetetrahydrofolate:glycine hydroxymethyltransferase, EC 2.1.2.1
   5-10-Methylenetetrahydrofolate + H2O + Glycine ⇌ L-Serine + Tetrahydrofolate  (cytosol)
   Genes: CDE38975.1

5. S-Adenosyl-L-methionine:glycine N-methyltransferase, EC 2.1.1.156, 2.1.1.162, 2.1.1.20
   S-Adenosyl-homocysteine + H+ + Sarcosine → S-Adenosyl-L-methionine + Glycine  (cytosol)

6. Succinyl-CoA:glycine C-succinyl-transferase(decarboxylating), EC 2.3.1.37
   Glycine + H+ + Succinyl-CoA → CoA + CO2 + 5-Aminolevulinate  (cytosol)

7. L-threonine acetaldehyde-lyase (glycine-forming), EC 4.1.2.5
   Glycine + Acetaldehyde → L-Threonine  (cytosol)

Genes: CDE38975.1, CDE39234.1

Subsystem: Glycine, serine and threonine metabolism